GCA_900537995.1 (dienerlab/2026_strain_course): L-idonate degradation
Organism: an organism or community that the file does not name
3 reactions and 2 genes.

reaction | equation | compartment | EC | gene rule | PMID
rxn01275_c0: ATP:D-Gluconate 6-phosphotransferase | ATP + GLCN => H+ + ADP + 6-Phospho-D-gluconate | cytosol | 2.7.1.12 | LR027880_1_1232 | -
rxn01276_c0: D-Gluconate:NAD+ 5-oxidoreductase | NAD + GLCN <=> H+ + NADH + 5-Dehydrogluconate | cytosol | 1.1.1.69 | LR027880_1_1804 | -
rxn01278_c0: D-Gluconate:NADP+ 5-oxidoreductase | NADP + GLCN <=> H+ + NADPH + 5-Dehydrogluconate | cytosol | 1.1.1.69 | LR027880_1_1804 | -

Genes: LR027880_1_1232, LR027880_1_1804